Cardiolipin Biosynthesis CL(14:0/22:6(4Z,7Z,10Z,13Z,16Z,19Z)/18:0/18:0) (SMP0299404)

Organism: Mus musculus
Category: Metabolite Pathway / Metabolic

Description
Cardiolipin (CL) is an important component of the inner mitochondrial membrane where it constitutes about 20% of the total lipid composition. It is essential for the optimal function of numerous enzymes that are involved in mitochondrial energy metabolism (Wikipedia). Cardiolipin biosynthesis occurs mainly in the mitochondria, but there also exists an alternative synthesis route for CDP-diacylglycerol that takes place in the endoplasmic reticulum. This second route may supplement this pathway. All membrane-localized enzymes are coloured dark green in the image. First, dihydroxyacetone phosphate (or glycerone phosphate) from glycolysis is used by the cytosolic enzyme glycerol-3-phosphate dehydrogenase [NAD(+)] to synthesize sn-glycerol 3-phosphate. Second, the mitochondrial outer membrane enzyme glycerol-3-phosphate acyltransferase esterifies an acyl-group to the sn-1 position of sn-glycerol 3-phosphate to form 1-acyl-sn-glycerol 3-phosphate (lysophosphatidic acid or LPA). Third, the enzyme 1-acyl-sn-glycerol-3-phosphate acyltransferase converts LPA into phosphatidic acid (PA or 1,2-diacyl-sn-glycerol 3-phosphate) by esterifying an acyl-group to the sn-2 position of the glycerol backbone. PA is then transferred to the inner mitochondrial membrane to continue cardiolipin synthesis. Fourth, magnesium-dependent phosphatidate cytidylyltransferase catalyzes the conversion of PA into CDP-diacylglycerol. Fifth, CDP-diacylglycerol--glycerol-3-phosphate 3-phosphatidyltransferase synthesizes phosphatidylglycerophosphate (PGP). Sixth, phosphatidylglycerophosphatase and protein-tyrosine phosphatase dephosphorylates PGP to form phosphatidylglycerol (PG). Last, cardiolipin synthase catalyzes the synthesis of cardiolipin by transferring a phosphatidyl group from a second CDP-diacylglycerol to PG. It requires a divalent metal cation cofactor.

References
PMID 3027100, PMID 3755721, PMID 3015943, PMID 1721057, PMID 16682971, PMID 16141072